Pathway: Metabolic pathways - Janthinobacterium aestuarii (part 3 of 5)
KEGG pathway jae01100
Organism: Janthinobacterium aestuarii (Prokaryotes > Bacteria > Betaproteobacteria > Janthinobacterium)
The steps and any description are KEGG's general ones. This genome's genes are matched to them by orthology.
Only part of this genome's gene assignments is listed here.

## Pentose phosphate pathway (Pentose phosphate cycle) (module M00004, partly present)
(5) From the product of step 3: D-Ribulose 5-phosphate <=> D-Ribose 5-phosphate. Reaction R01056 (rpiA), as in step 5 of module M00007.
(6) D-Ribose 5-phosphate + D-Xylulose 5-phosphate <=> Sedoheptulose 7-phosphate + D-Glyceraldehyde 3-phosphate. Reaction R01641 (tkt), as in step 3 of module M00007.
(7) Sedoheptulose 7-phosphate + D-Glyceraldehyde 3-phosphate <=> D-Erythrose 4-phosphate + D-Fructose 6-phosphate. Reaction R08575 (tal), as in step 2 of module M00007.
(8) D-Erythrose 4-phosphate + D-Xylulose 5-phosphate <=> D-Fructose 6-phosphate + D-Glyceraldehyde 3-phosphate. Reaction R01067 (tkt), as in step 1 of module M00007.
(9) D-Fructose 6-phosphate <=> alpha-D-Glucose 6-phosphate. Reaction R13199 (pgi), as in step 2 of module M00001.
(10) alpha-D-Glucose 6-phosphate <=> beta-D-Glucose 6-phosphate (R02739, EC 5.3.1.9). Catalysed by glucose-6-phosphate isomerase: pgi.

## KDO2-lipid A biosynthesis, Raetz pathway, LpxL-LpxM type (module M00060, partly present)
(1) UDP-N-acetyl-alpha-D-glucosamine <=> UDP-3-O-(3-hydroxytetradecanoyl)-N-acetylglucosamine. (3R)-3-Hydroxytetradecanoyl-[acyl-carrier protein] + UDP-N-acetyl-alpha-D-glucosamine <=> Acyl-carrier protein + UDP-3-O-(3-hydroxytetradecanoyl)-N-acetylglucosamine (R04567, EC 2.3.1.129). Catalysed by UDP-N-acetylglucosamine acyltransferase: lpxA (OPV09_13325).
(2) UDP-3-O-(3-hydroxytetradecanoyl)-N-acetylglucosamine <=> UDP-3-O-(3-hydroxytetradecanoyl)-D-glucosamine. UDP-3-O-(3-hydroxytetradecanoyl)-N-acetylglucosamine + H2O <=> UDP-3-O-(3-hydroxytetradecanoyl)-D-glucosamine + Acetate (R04587, EC 3.5.1.108). Catalysed by UDP-3-O-[3-hydroxymyristoyl] N-acetylglucosamine deacetylase: lpxC (OPV09_06040).
(3) UDP-3-O-(3-hydroxytetradecanoyl)-D-glucosamine <=> UDP-2,3-bis(3-hydroxytetradecanoyl)glucosamine. UDP-3-O-(3-hydroxytetradecanoyl)-D-glucosamine + (3R)-3-Hydroxytetradecanoyl-[acyl-carrier protein] <=> UDP-2,3-bis(3-hydroxytetradecanoyl)glucosamine + Acyl-carrier protein (R04550, EC 2.3.1.191). Catalysed by UDP-3-O-[3-hydroxymyristoyl] glucosamine N-acyltransferase: lpxD (OPV09_13315).
(4) UDP-2,3-bis(3-hydroxytetradecanoyl)glucosamine <=> Lipid X. Reaction R04549.
(5) UDP-2,3-bis(3-hydroxytetradecanoyl)glucosamine + Lipid X <=> Lipid A disaccharide. UDP-2,3-bis(3-hydroxytetradecanoyl)glucosamine + Lipid X <=> UDP + Lipid A disaccharide (R04606, EC 2.4.1.182). Catalysed by lipid-A-disaccharide synthase: lpxB (OPV09_13330).
(6) Lipid A disaccharide <=> 2,3,2'3'-Tetrakis(3-hydroxytetradecanoyl)-D-glucosaminyl-1,6-beta-D-glucosamine 1,4'-bisphosphate. ATP + Lipid A disaccharide <=> ADP + 2,3,2'3'-Tetrakis(3-hydroxytetradecanoyl)-D-glucosaminyl-1,6-beta-D-glucosamine 1,4'-bisphosphate (R04657, EC 2.7.1.130). Catalysed by tetraacyldisaccharide 4'-kinase: lpxK (OPV09_08305).
(7) 2,3,2'3'-Tetrakis(3-hydroxytetradecanoyl)-D-glucosaminyl-1,6-beta-D-glucosamine 1,4'-bisphosphate <=> 3-Deoxy-D-manno-octulosonyl-lipid IV(A). 2,3,2'3'-Tetrakis(3-hydroxytetradecanoyl)-D-glucosaminyl-1,6-beta-D-glucosamine 1,4'-bisphosphate + CMP-3-deoxy-D-manno-octulosonate <=> 3-Deoxy-D-manno-octulosonyl-lipid IV(A) + CMP (R04658, EC 2.4.99.12). Catalysed by 3-deoxy-D-manno-octulosonic-acid transferase: waaA (OPV09_25580).
(8) 3-Deoxy-D-manno-octulosonyl-lipid IV(A) <=> KDO2-lipid IVA. 3-Deoxy-D-manno-octulosonyl-lipid IV(A) + CMP-3-deoxy-D-manno-octulosonate <=> KDO2-lipid IVA + CMP (R05074, EC 2.4.99.13). Catalysed by 3-deoxy-D-manno-octulosonic-acid transferase: waaA.
(9) KDO2-lipid IVA <=> Lauroyl-KDO2-lipid IV(A). Reaction R05146.
(10) Lauroyl-KDO2-lipid IV(A) <=> KDO2-lipid A. Reaction R05075.

## C5 isoprenoid biosynthesis, non-mevalonate pathway (module M00096, partly present)
(1) D-Glyceraldehyde 3-phosphate + Pyruvate <=> 1-Deoxy-D-xylulose 5-phosphate. Pyruvate + D-Glyceraldehyde 3-phosphate <=> 1-Deoxy-D-xylulose 5-phosphate + CO2 (R05636, EC 2.2.1.7). Catalysed by 1-deoxy-D-xylulose-5-phosphate synthase: dxs (OPV09_05475).
(2) 1-Deoxy-D-xylulose 5-phosphate <=> 2-C-Methyl-D-erythritol 4-phosphate. 2-C-Methyl-D-erythritol 4-phosphate + NADP+ <=> 1-Deoxy-D-xylulose 5-phosphate + NADPH + H+ (R05688, EC 1.1.1.267). Catalysed by 1-deoxy-D-xylulose-5-phosphate reductoisomerase: ispC (OPV09_13295).
(3) 2-C-Methyl-D-erythritol 4-phosphate <=> 4-(Cytidine 5'-diphospho)-2-C-methyl-D-erythritol. Reaction R05633.
(4) 4-(Cytidine 5'-diphospho)-2-C-methyl-D-erythritol <=> 2-Phospho-4-(cytidine 5'-diphospho)-2-C-methyl-D-erythritol. 4-(Cytidine 5'-diphospho)-2-C-methyl-D-erythritol + ATP <=> 2-Phospho-4-(cytidine 5'-diphospho)-2-C-methyl-D-erythritol + ADP (R05634, EC 2.7.1.148). Catalysed by 4-diphosphocytidyl-2-C-methyl-D-erythritol kinase: ispE (OPV09_03745).
(5) 2-Phospho-4-(cytidine 5'-diphospho)-2-C-methyl-D-erythritol <=> 2-C-Methyl-D-erythritol 2,4-cyclodiphosphate. 2-Phospho-4-(cytidine 5'-diphospho)-2-C-methyl-D-erythritol <=> 2-C-Methyl-D-erythritol 2,4-cyclodiphosphate + CMP (R05637, EC 4.6.1.12). Catalysed by 2-C-methyl-D-erythritol 2,4-cyclodiphosphate synthase: ispF (OPV09_21015).
(6) 2-C-Methyl-D-erythritol 2,4-cyclodiphosphate <=> 1-Hydroxy-2-methyl-2-butenyl 4-diphosphate. 2-C-Methyl-D-erythritol 2,4-cyclodiphosphate + 2 Reduced ferredoxin <=> 1-Hydroxy-2-methyl-2-butenyl 4-diphosphate + H2O + 2 Oxidized ferredoxin (R08689, EC 1.17.7.1). Catalysed by (E)-4-hydroxy-3-methylbut-2-enyl-diphosphate synthase: ispG (OPV09_21705). Alternatively: 1-Hydroxy-2-methyl-2-butenyl 4-diphosphate + H2O + Oxidized flavodoxin <=> 2-C-Methyl-D-erythritol 2,4-cyclodiphosphate + Reduced flavodoxin (R10859, EC 1.17.7.3). Catalysed by (E)-4-hydroxy-3-methylbut-2-enyl-diphosphate synthase: ispG.
(7) 1-Hydroxy-2-methyl-2-butenyl 4-diphosphate <=> Isopentenyl diphosphate. 1-Hydroxy-2-methyl-2-butenyl 4-diphosphate + 2 Reduced ferredoxin + 2 H+ <=> Isopentenyl diphosphate + 2 Oxidized ferredoxin + H2O (R05884, EC 1.17.7.4). Catalysed by 4-hydroxy-3-methylbut-2-en-1-yl diphosphate reductase: ispH (OPV09_24050).
(8) Isopentenyl diphosphate <=> Dimethylallyl diphosphate. Reaction R01123.

## Phenylacetate degradation, phenylaxetate => acetyl-CoA/succinyl-CoA (module M00878, partly present)
(1) Phenylacetic acid <=> Phenylacetyl-CoA. ATP + Phenylacetic acid + CoA <=> AMP + Diphosphate + Phenylacetyl-CoA (R02539, EC 6.2.1.30). Catalysed by phenylacetate-CoA ligase: paaK (OPV09_26345).
(2) Phenylacetyl-CoA <=> 2-(1,2-Epoxy-1,2-dihydrophenyl)acetyl-CoA. Phenylacetyl-CoA + Oxygen + NADPH + H+ <=> 2-(1,2-Epoxy-1,2-dihydrophenyl)acetyl-CoA + H2O + NADP+ (R09838, EC 1.14.13.149). Catalysed by ring-1,2-phenylacetyl-CoA epoxidase subunit PaaA: paaA (OPV09_26385); ring-1,2-phenylacetyl-CoA epoxidase subunit PaaB: paaB (OPV09_26380); ring-1,2-phenylacetyl-CoA epoxidase subunit PaaC: paaC (OPV09_26375); ring-1,2-phenylacetyl-CoA epoxidase subunit PaaD: paaD (OPV09_26370); ring-1,2-phenylacetyl-CoA epoxidase subunit PaaE: paaE (OPV09_26365).
(3) 2-(1,2-Epoxy-1,2-dihydrophenyl)acetyl-CoA <=> 2-Oxepin-2(3H)-ylideneacetyl-CoA (R09837, EC 5.3.3.18). Catalysed by 2-(1,2-epoxy-1,2-dihydrophenyl)acetyl-CoA isomerase: paaG (OPV09_26360).
(4) 2-Oxepin-2(3H)-ylideneacetyl-CoA <=> 3-Oxo-5,6-dehydrosuberyl-CoA semialdehyde. 2-Oxepin-2(3H)-ylideneacetyl-CoA + H2O <=> 3-Oxo-5,6-dehydrosuberyl-CoA semialdehyde (R09836, EC 3.3.2.12). Catalysed by oxepin-CoA hydrolase / 3-oxo-5,6-dehydrosuberyl-CoA semialdehyde dehydrogenase: paaZ (OPV09_26305).
(5) 3-Oxo-5,6-dehydrosuberyl-CoA semialdehyde <=> 3-Oxo-5,6-dehydrosuberyl-CoA. 3-Oxo-5,6-dehydrosuberyl-CoA semialdehyde + NADP+ + H2O <=> 3-Oxo-5,6-dehydrosuberyl-CoA + NADPH + H+ (R09820, EC 1.2.1.91). Catalysed by oxepin-CoA hydrolase / 3-oxo-5,6-dehydrosuberyl-CoA semialdehyde dehydrogenase: paaZ.
(6) 3-Oxo-5,6-dehydrosuberyl-CoA <=> 5-Carboxy-2-pentenoyl-CoA. 3-Oxo-5,6-dehydrosuberyl-CoA + CoA <=> 5-Carboxy-2-pentenoyl-CoA + Acetyl-CoA (R09839, EC 2.3.1.223). Catalysed by 2-(1,2-epoxy-1,2-dihydrophenyl)acetyl-CoA isomerase: paaG.
(7) 5-Carboxy-2-pentenoyl-CoA <=> (3S)-3-Hydroxyadipyl-CoA. Reaction R06942.
(8) (3S)-3-Hydroxyadipyl-CoA <=> 3-Oxoadipyl-CoA. (3S)-3-Hydroxyadipyl-CoA + NAD+ <=> 3-Oxoadipyl-CoA + NADH + H+ (R06941, EC 1.1.1.157). Catalysed by 3-hydroxybutyryl-CoA dehydrogenase: paaH (OPV09_26355).
(9) 3-Oxoadipyl-CoA <=> Succinyl-CoA. Reaction R00829.

## Pimeloyl-ACP biosynthesis, BioC-BioH pathway, malonyl-ACP => pimeloyl-ACP (module M00572, partly present)
(1) Malonyl-[acyl-carrier protein] <=> Malonyl-[acp] methyl ester. Reaction R09543.
(2) Malonyl-[acp] methyl ester <=> 3-Ketoglutaryl-[acp] methyl ester. Reaction R10115.
(3) 3-Ketoglutaryl-[acp] methyl ester <=> 3-Hydroxyglutaryl-[acp] methyl ester. 3-Ketoglutaryl-[acp] methyl ester + NADPH + H+ <=> 3-Hydroxyglutaryl-[acp] methyl ester + NADP+ (R10116, EC 1.1.1.100). Catalysed by 3-oxoacyl-[acyl-carrier protein] reductase: fabG.
(4) 3-Hydroxyglutaryl-[acp] methyl ester <=> Enoylglutaryl-[acp] methyl ester. 3-Hydroxyglutaryl-[acp] methyl ester <=> Enoylglutaryl-[acp] methyl ester + H2O (R10117, EC 4.2.1.59). Catalysed by 3-hydroxyacyl-[acyl-carrier-protein] dehydratase: fabZ.
(5) Enoylglutaryl-[acp] methyl ester <=> Glutaryl-[acp] methyl ester. Enoylglutaryl-[acp] methyl ester + NADPH + H+ <=> Glutaryl-[acp] methyl ester + NADP+ (R10118, EC 1.3.1.10). Catalysed by enoyl-[acyl-carrier protein] reductase I: fabI.
(6) Glutaryl-[acp] methyl ester <=> 3-Ketopimeloyl-[acp] methyl ester. Reaction R10119.
(7) 3-Ketopimeloyl-[acp] methyl ester <=> 3-Hydroxypimeloyl-[acp] methyl ester. 3-Ketopimeloyl-[acp] methyl ester + NADPH + H+ <=> 3-Hydroxypimeloyl-[acp] methyl ester + NADP+ (R10120, EC 1.1.1.100). Catalysed by 3-oxoacyl-[acyl-carrier protein] reductase: fabG.
(8) 3-Hydroxypimeloyl-[acp] methyl ester <=> Enoylpimeloyl-[acp] methyl ester. 3-Hydroxypimeloyl-[acp] methyl ester <=> Enoylpimeloyl-[acp] methyl ester + H2O (R10121, EC 4.2.1.59). Catalysed by 3-hydroxyacyl-[acyl-carrier-protein] dehydratase: fabZ.
(9) Enoylpimeloyl-[acp] methyl ester <=> Pimeloyl-[acyl-carrier protein] methyl ester. Enoylpimeloyl-[acp] methyl ester + NADPH + H+ <=> Pimeloyl-[acyl-carrier protein] methyl ester + NADP+ (R10122, EC 1.3.1.10). Catalysed by enoyl-[acyl-carrier protein] reductase I: fabI.
(10) Pimeloyl-[acyl-carrier protein] methyl ester <=> Pimeloyl-[acyl-carrier protein]. Reaction R09725.

## Pyridoxal phosphate biosynthesis, erythrose-4P => pyridoxal-P (module M00124, partly present)
(1) D-Erythrose 4-phosphate <=> 4-Phospho-D-erythronate. Reaction R01825.
(2) 4-Phospho-D-erythronate <=> 2-Oxo-3-hydroxy-4-phosphobutanoate. Reaction R04210.
(3) 2-Oxo-3-hydroxy-4-phosphobutanoate <=> O-Phospho-4-hydroxy-L-threonine. O-Phospho-4-hydroxy-L-threonine + 2-Oxoglutarate <=> 2-Oxo-3-hydroxy-4-phosphobutanoate + L-Glutamate (R05085, EC 2.6.1.52). Catalysed by phosphoserine aminotransferase: serC (OPV09_07995).
(4) O-Phospho-4-hydroxy-L-threonine <=> 2-Amino-3-oxo-4-phosphonooxybutyrate. O-Phospho-4-hydroxy-L-threonine + NAD+ <=> 2-Amino-3-oxo-4-phosphonooxybutyrate + NADH + H+ (R05681, EC 1.1.1.262). Catalysed by 4-hydroxythreonine-4-phosphate dehydrogenase: pdxA (OPV09_27715).
(5) 2-Amino-3-oxo-4-phosphonooxybutyrate <=> 3-Amino-2-oxopropyl phosphate. 2-Amino-3-oxo-4-phosphonooxybutyrate <=> 3-Amino-2-oxopropyl phosphate + CO2 (R07406, EC 1.1.1.262). Catalysed by 4-hydroxythreonine-4-phosphate dehydrogenase: pdxA.
(6) 3-Amino-2-oxopropyl phosphate <=> Pyridoxine phosphate. 3-Amino-2-oxopropyl phosphate + 1-Deoxy-D-xylulose 5-phosphate <=> Pyridoxine phosphate + Orthophosphate + 2 H2O (R05838, EC 2.6.99.2). Catalysed by pyridoxine 5-phosphate synthase: pdxJ (OPV09_20235).
(7) Pyridoxine phosphate <=> Pyridoxal phosphate. Pyridoxine phosphate + Oxygen <=> Hydrogen peroxide + Pyridoxal phosphate (R00278, EC 1.4.3.5). Catalysed by pyridoxamine 5'-phosphate oxidase: pdxH (OPV09_26785).

## Deoxyribonucleotide biosynthesis, ADP/GDP/CDP/UDP => dATP/dGTP/dCTP/dUTP (module M00053, partly present)
(1) ADP <=> dADP. Reaction R02017.
(2) dADP <=> dATP. ATP + dADP <=> ADP + dATP (R01137, EC 2.7.4.6). Catalysed by nucleoside-diphosphate kinase: ndk.
(3) New starting compound: GDP <=> dGDP. Reaction R02019.
(4) dGDP <=> dGTP. ATP + dGDP <=> ADP + dGTP (R01857, EC 2.7.4.6). Catalysed by nucleoside-diphosphate kinase: ndk.
(5) New starting compound: CDP <=> dCDP. Reaction R02024.
(6) dCDP <=> dCTP. ATP + dCDP <=> ADP + dCTP (R02326, EC 2.7.4.6). Catalysed by nucleoside-diphosphate kinase: ndk.
(7) New starting compound: UDP <=> dUDP. Reaction R02018.
(8) dUDP <=> dUTP. Reaction R02331 (ndk), as in step 2 of module M00938.

## ADP-LDmanHep biosynthesis, sedoheptulose-7P => ADP-LDmanHep (module M00064, partly present)
(1) Sedoheptulose 7-phosphate <=> D-glycero-beta-D-manno-Heptose 7-phosphate (R05645, EC 5.3.1.28). Catalysed by D-sedoheptulose 7-phosphate isomerase: OPV09_01000.
(2) D-glycero-beta-D-manno-Heptose 7-phosphate <=> D-glycero-beta-D-manno-Heptose 1,7-bisphosphate. ATP + D-glycero-beta-D-manno-Heptose 7-phosphate <=> ADP + D-glycero-beta-D-manno-Heptose 1,7-bisphosphate (R05646, EC 2.7.1.167). Catalysed by D-glycero-beta-D-manno-heptose-7-phosphate kinase: rfaE1 (OPV09_08050).
(3) D-glycero-beta-D-manno-Heptose 1,7-bisphosphate <=> D-glycero-beta-D-manno-Heptose 1-phosphate. D-glycero-beta-D-manno-Heptose 1,7-bisphosphate + H2O <=> D-glycero-beta-D-manno-Heptose 1-phosphate + Orthophosphate (R05647, EC 3.1.3.82). Catalysed by D-glycero-D-manno-heptose 1,7-bisphosphate phosphatase: gmhB (OPV09_25565).
(4) D-glycero-beta-D-manno-Heptose 1-phosphate <=> ADP-D-glycero-beta-D-manno-heptose. ATP + D-glycero-beta-D-manno-Heptose 1-phosphate <=> Diphosphate + ADP-D-glycero-beta-D-manno-heptose (R05644, EC 2.7.7.70). Catalysed by D-glycero-beta-D-manno-heptose 1-phosphate adenylyltransferase: rfaE2 (OPV09_05615).
(5) ADP-D-glycero-beta-D-manno-heptose <=> ADP-L-glycero-beta-D-manno-heptose. Reaction R05176.

## NAD biosynthesis, aspartate => quinolinate => NAD (module M00115, partly present)
(1) L-Aspartate <=> Iminoaspartate. L-Aspartate + Oxygen <=> Iminoaspartate + Hydrogen peroxide (R00481, EC 1.4.3.16). Catalysed by L-aspartate oxidase: nadB (OPV09_14920).
(2) Iminoaspartate <=> Quinolinate. Quinolinate + 2 H2O + Orthophosphate <=> Iminoaspartate + Glycerone phosphate (R04292, EC 2.5.1.72). Catalysed by quinolinate synthase: nadA (OPV09_16335).
(3) Quinolinate <=> Nicotinate D-ribonucleotide. Nicotinate D-ribonucleotide + Diphosphate + CO2 <=> Quinolinate + 5-Phospho-alpha-D-ribose 1-diphosphate (R03348, EC 2.4.2.19). Catalysed by nicotinate-nucleotide pyrophosphorylase (carboxylating): nadC (OPV09_16330).
(4) Nicotinate D-ribonucleotide <=> Deamino-NAD+. ATP + Nicotinate D-ribonucleotide <=> Diphosphate + Deamino-NAD+ (R03005, EC 2.7.7.18). Catalysed by nicotinate-nucleotide adenylyltransferase: nadD (OPV09_24800).
(5) Deamino-NAD+ <=> NAD+. Reaction R00189 or R00257.

## Denitrification, nitrate => nitrogen (module M00529, partly present)
(1) Nitrate <=> Nitrite. Reaction R00798 (narH, narI), as in step 1 of module M00531.
(2) Nitrite <=> Nitric oxide. Nitric oxide + H2O + Ferricytochrome c <=> Nitrite + Ferrocytochrome c + H+ (R00783, EC 1.7.2.1). Catalysed by nitrite reductase (NO-forming): nirK (OPV09_25970). Alternatively: Nitric oxide + H2O + Oxidized azurin <=> Nitrite + Reduced azurin + H+ (R00785, EC 1.7.2.1). Catalysed by nitrite reductase (NO-forming): nirK.
(3) Nitric oxide <=> Nitrous oxide. Reaction R00294.
(4) Nitrous oxide <=> Nitrogen. Nitrogen + 2 Ferricytochrome c + H2O <=> Nitrous oxide + 2 Ferrocytochrome c + 2 H+ (R02804, EC 1.7.2.4). Catalysed by nitrous-oxide reductase: nosZ (OPV09_06030).

## Molybdenum cofactor biosynthesis, GTP => molybdenum cofactor (module M00880, partly present)
(1) GTP <=> (8S)-3',8-Cyclo-7,8-dihydroguanosine 5'-triphosphate. GTP + S-Adenosyl-L-methionine + Reduced acceptor <=> (8S)-3',8-Cyclo-7,8-dihydroguanosine 5'-triphosphate + 5'-Deoxyadenosine + L-Methionine + Acceptor (R09394, EC 4.1.99.22). Catalysed by GTP 3',8-cyclase: moaA (OPV09_09565), moaA (OPV09_14235), moaA (OPV09_23695).
(2) (8S)-3',8-Cyclo-7,8-dihydroguanosine 5'-triphosphate <=> Precursor Z. (8S)-3',8-Cyclo-7,8-dihydroguanosine 5'-triphosphate + H2O <=> Precursor Z + Diphosphate (R11372, EC 4.6.1.17). Catalysed by cyclic pyranopterin monophosphate synthase: moaC (OPV09_26885).
(3) Precursor Z <=> Molybdopterin. Precursor Z + 2 Thiocarboxy-[sulfur-carrier protein] <=> Molybdopterin + 2 Sulfur-carrier protein (R09395, EC 2.8.1.12). Catalysed by molybdopterin synthase catalytic subunit: moaE (OPV09_11065).
(4) Molybdopterin <=> Adenylated molybdopterin. ATP + Molybdopterin <=> Diphosphate + Adenylated molybdopterin (R09726, EC 2.7.7.75). Catalysed by molybdopterin adenylyltransferase: mog (OPV09_26420).
(5) Adenylated molybdopterin <=> Molybdoenzyme molybdenum cofactor. Reaction R09735.

## Guanine ribonucleotide degradation, GMP => Urate (module M00959, partly present)
(1) GMP <=> Guanosine. GMP + H2O <=> Guanosine + Orthophosphate (R01227, EC 3.1.3.5). Catalysed by 5'/3'-nucleotidase: surE (OPV09_21775).
(2) Guanosine <=> Guanine. Guanosine + Orthophosphate <=> Guanine + alpha-D-Ribose 1-phosphate (R02147, EC 2.4.2.1). Catalysed by purine-nucleoside phosphorylase: xapA (OPV09_06385).
(3) Guanine <=> Xanthine. Guanine + H2O <=> Xanthine + Ammonia (R01676, EC 3.5.4.3). Catalysed by guanine deaminase: guaD (OPV09_06310).
(4) Xanthine <=> Urate. Xanthine + NAD+ + H2O <=> Urate + NADH + H+ (R02103, EC 1.17.1.4). Catalysed by xanthine dehydrogenase YagR molybdenum-binding subunit: paoC (OPV09_13995); xanthine dehydrogenase YagT iron-sulfur-binding subunit: paoA (OPV09_13985).

## CDP-Abe biosynthesis, Glc-1P => CDP-Abe (module M01030, partly present)
(1) D-Glucose 1-phosphate <=> CDP-glucose. CTP + D-Glucose 1-phosphate <=> Diphosphate + CDP-glucose (R00956, EC 2.7.7.33). Catalysed by glucose-1-phosphate cytidylyltransferase: rfbF (OPV09_24915), rfbF (OPV09_27495).
(2) CDP-glucose <=> CDP-4-dehydro-6-deoxy-D-glucose. CDP-glucose <=> CDP-4-dehydro-6-deoxy-D-glucose + H2O (R02426, EC 4.2.1.45). Catalysed by CDP-glucose 4,6-dehydratase: rfbG (OPV09_24920), rfbG (OPV09_27490).
(3) CDP-4-dehydro-6-deoxy-D-glucose <=> CDP-4-dehydro-3,6-dideoxy-D-glucose. CDP-4-dehydro-3,6-dideoxy-D-glucose + NAD+ + H2O <=> CDP-4-dehydro-6-deoxy-D-glucose + NADH + H+ (R03391, EC 1.17.1.1). Catalysed by CDP-4-dehydro-6-deoxyglucose reductase, E1: rfbH (OPV09_24925), rfbH (OPV09_27485). Alternatively: CDP-4-dehydro-3,6-dideoxy-D-glucose + NADP+ + H2O <=> CDP-4-dehydro-6-deoxy-D-glucose + NADPH + H+ (R03392, EC 1.17.1.1). Catalysed by CDP-4-dehydro-6-deoxyglucose reductase, E1: rfbH.
(4) CDP-4-dehydro-3,6-dideoxy-D-glucose <=> CDP-abequose. Reaction R08711.

## Ornithine biosynthesis, glutamate => ornithine (module M00028, partly present)
(1) L-Glutamate <=> N-Acetyl-L-glutamate. Acetyl-CoA + L-Glutamate <=> CoA + N-Acetyl-L-glutamate (R00259, EC 2.3.1.1). Catalysed by amino-acid N-acetyltransferase: argA (OPV09_23105).
(2) N-Acetyl-L-glutamate <=> N-Acetyl-L-glutamate 5-phosphate. ATP + N-Acetyl-L-glutamate <=> ADP + N-Acetyl-L-glutamate 5-phosphate (R02649, EC 2.7.2.8). Catalysed by acetylglutamate kinase: argB (OPV09_01860).
(3) N-Acetyl-L-glutamate 5-phosphate <=> N-Acetyl-L-glutamate 5-semialdehyde. N-Acetyl-L-glutamate 5-semialdehyde + Orthophosphate + NADP+ <=> N-Acetyl-L-glutamate 5-phosphate + NADPH + H+ (R03443, EC 1.2.1.38). Catalysed by N-acetyl-gamma-glutamyl-phosphate reductase: argC (OPV09_05230).
(4) N-Acetyl-L-glutamate 5-semialdehyde <=> N-Acetylornithine. Reaction R02283.
(5) N-Acetylornithine <=> L-Ornithine. Reaction R00669 or R02282.

## Methionine degradation (module M00035, partly present)
(1) L-Methionine <=> S-Adenosyl-L-methionine. Orthophosphate + Diphosphate + S-Adenosyl-L-methionine <=> ATP + L-Methionine + H2O (R00177, EC 2.5.1.6). Catalysed by S-adenosylmethionine synthetase: metK (OPV09_02990).
(2) S-Adenosyl-L-methionine <=> S-Adenosyl-L-homocysteine. S-Adenosyl-L-methionine + DNA cytosine <=> S-Adenosyl-L-homocysteine + 5-Methylcytosine in DNA (R04858, EC 2.1.1.37). Catalysed by DNA (cytosine-5)-methyltransferase 1: OPV09_17605.
(3) S-Adenosyl-L-homocysteine <=> L-Homocysteine. S-Adenosyl-L-homocysteine + H2O <=> Adenosine + L-Homocysteine (R00192, EC 3.13.2.1). Catalysed by adenosylhomocysteinase: ahcY (OPV09_02995).
(4) L-Serine + L-Homocysteine <=> L-Cystathionine. Reaction R01290.

## Guanine ribonucleotide biosynthesis, IMP => GDP,GTP (module M00050, partly present)
(1) IMP <=> Xanthosine 5'-phosphate. IMP + NAD+ + H2O <=> Xanthosine 5'-phosphate + NADH + H+ (R01130, EC 1.1.1.205). Catalysed by IMP dehydrogenase: guaB (OPV09_13395).
(2) Xanthosine 5'-phosphate <=> GMP. Reaction R01230 or R01231.
(3) GMP <=> GDP. ATP + GMP <=> ADP + GDP (R00332, EC 2.7.4.8). Catalysed by guanylate kinase: gmk (OPV09_23350).
(4) GDP <=> GTP. ATP + GDP <=> ADP + GTP (R00330, EC 2.7.4.6). Catalysed by nucleoside-diphosphate kinase: ndk.

## C1-unit interconversion, prokaryotes (module M00140, partly present)
(1) Tetrahydrofolate <=> 5,10-Methylenetetrahydrofolate. 5,10-Methylenetetrahydrofolate + Glycine + H2O <=> Tetrahydrofolate + L-Serine (R00945, EC 2.1.2.1). Catalysed by glycine hydroxymethyltransferase: glyA (OPV09_09290).
(2) 5,10-Methylenetetrahydrofolate <=> 5,10-Methenyltetrahydrofolate. 5,10-Methylenetetrahydrofolate + NADP+ <=> 5,10-Methenyltetrahydrofolate + NADPH (R01220, EC 1.5.1.5). Catalysed by methylenetetrahydrofolate dehydrogenase (NADP+) / methenyltetrahydrofolate cyclohydrolase: folD (OPV09_24230).
(3) 5,10-Methenyltetrahydrofolate <=> 10-Formyltetrahydrofolate. 5,10-Methenyltetrahydrofolate + H2O <=> 10-Formyltetrahydrofolate + H+ (R01655, EC 3.5.4.9). Catalysed by methylenetetrahydrofolate dehydrogenase (NADP+) / methenyltetrahydrofolate cyclohydrolase: folD.
(4) 10-Formyltetrahydrofolate <=> Tetrahydrofolate. Reaction R00943.

## Entner-Doudoroff pathway, glucose-6P => glyceraldehyde-3P + pyruvate (module M00008, partly present)
(1) beta-D-Glucose 6-phosphate <=> D-Glucono-1,5-lactone 6-phosphate. Reaction R02736 (zwf), as in step 1 of module M00004.
(2) D-Glucono-1,5-lactone 6-phosphate <=> 6-Phospho-D-gluconate. Reaction R02035.
(3) 6-Phospho-D-gluconate <=> 2-Dehydro-3-deoxy-6-phospho-D-gluconate. 6-Phospho-D-gluconate <=> 2-Dehydro-3-deoxy-6-phospho-D-gluconate + H2O (R02036, EC 4.2.1.12). Catalysed by phosphogluconate dehydratase: edd (OPV09_23255).
(4) 2-Dehydro-3-deoxy-6-phospho-D-gluconate <=> D-Glyceraldehyde 3-phosphate + Pyruvate (R05605, EC 4.1.2.14). Catalysed by 2-dehydro-3-deoxyphosphogluconate aldolase / (4S)-4-hydroxy-2-oxoglutarate aldolase: OPV09_01800.

## Isoleucine biosynthesis, pyruvate => 2-oxobutanoate (module M00535, partly present)
(1) Pyruvate <=> (R)-2-Methylmalate. Reaction R07399.
(2) (R)-2-Methylmalate <=> 2-Methylmaleate. (R)-2-Methylmalate <=> 2-Methylmaleate + H2O (R03896, EC 4.2.1.35). Catalysed by 3-isopropylmalate/(R)-2-methylmalate dehydratase large subunit: leuC; 3-isopropylmalate/(R)-2-methylmalate dehydratase small subunit: leuD.
(3) 2-Methylmaleate <=> D-erythro-3-Methylmalate. 2-Methylmaleate + H2O <=> D-erythro-3-Methylmalate (R03898, EC 4.2.1.35). Catalysed by 3-isopropylmalate/(R)-2-methylmalate dehydratase large subunit: leuC; 3-isopropylmalate/(R)-2-methylmalate dehydratase small subunit: leuD.
(4) D-erythro-3-Methylmalate <=> 2-Oxobutanoate. 2-Oxobutanoate + CO2 + NADH + H+ <=> D-erythro-3-Methylmalate + NAD+ (R00994, EC 1.1.1.85). Catalysed by 3-isopropylmalate dehydrogenase: leuB.

## Glycine cleavage system (module M00621, partly present)
(1) Glycine + Lipoylprotein <=> [Protein]-S8-aminomethyldihydrolipoyllysine + CO2 (R03425, EC 1.4.4.2). Catalysed by glycine cleavage system P protein (glycine dehydrogenase): gcvP (OPV09_13195).
(2) [Protein]-S8-aminomethyldihydrolipoyllysine + Tetrahydrofolate <=> Dihydrolipoylprotein + 5,10-Methylenetetrahydrofolate + Ammonia (R04125, EC 2.1.2.10). Catalysed by glycine cleavage system T protein (aminomethyltransferase): gcvT (OPV09_13205).
(3) Dihydrolipoylprotein <=> Lipoylprotein. Reaction R03815.
(4) From the substrate of step 2: Glycine + Tetrahydrofolate <=> Ammonia + 5,10-Methylenetetrahydrofolate. Glycine + Tetrahydrofolate + NAD+ <=> 5,10-Methylenetetrahydrofolate + Ammonia + CO2 + NADH + H+ (R01221, EC 1.4.1.27). Catalysed by glycine cleavage system P protein (glycine dehydrogenase): gcvP; glycine cleavage system T protein (aminomethyltransferase): gcvT; glycine cleavage system H protein: gcvH (OPV09_13200).

## Thiamine biosynthesis, archaea, AIR (+ NAD+) => TMP/TPP (module M00896, partly present)
(1) Glycine + NAD+ <=> ADP-5-ethyl-4-methylthiazole-2-carboxylate. Reaction R12026.
(2) ADP-5-ethyl-4-methylthiazole-2-carboxylate <=> 2-(2-Carboxy-4-methylthiazol-5-yl)ethyl phosphate. Reaction R10711.
(3) New starting compound: Aminoimidazole ribotide <=> 4-Amino-2-methyl-5-(phosphooxymethyl)pyrimidine. Aminoimidazole ribotide + S-Adenosyl-L-methionine <=> 4-Amino-2-methyl-5-(phosphooxymethyl)pyrimidine + 5'-Deoxyadenosine + L-Methionine + Formate + CO (R03472, EC 4.1.99.17). Catalysed by phosphomethylpyrimidine synthase: thiC (OPV09_05365).
(4) 4-Amino-2-methyl-5-(phosphooxymethyl)pyrimidine <=> 4-Amino-5-hydroxymethyl-2-methylpyrimidine diphosphate. Reaction R04509.
(5) 4-Amino-5-hydroxymethyl-2-methylpyrimidine diphosphate + 2-(2-Carboxy-4-methylthiazol-5-yl)ethyl phosphate <=> Thiamin monophosphate. 4-Amino-5-hydroxymethyl-2-methylpyrimidine diphosphate + 2-(2-Carboxy-4-methylthiazol-5-yl)ethyl phosphate <=> Thiamin monophosphate + Diphosphate + CO2 (R10712, EC 2.5.1.3). Catalysed by thiamine-phosphate pyrophosphorylase: thiE (OPV09_05385).
(6) Thiamin monophosphate <=> Thiamin diphosphate. ATP + Thiamin monophosphate <=> ADP + Thiamin diphosphate (R00617, EC 2.7.4.16). Catalysed by thiamine-monophosphate kinase: thiL (OPV09_26705).

## Ornithine-ammonia cycle (module M00978, partly present)
(1) Ammonia <=> L-Glutamine. Reaction R00253.
(2) L-Glutamine <=> Carbamoyl phosphate. 2 ATP + L-Glutamine + HCO3- + H2O <=> 2 ADP + Orthophosphate + L-Glutamate + Carbamoyl phosphate (R00575, EC 6.3.5.5). Catalysed by carbamoyl-phosphate synthase large subunit: carB (OPV09_12150); carbamoyl-phosphate synthase small subunit: carA (OPV09_12145).
(3) Carbamoyl phosphate <=> L-Citrulline. Carbamoyl phosphate + L-Ornithine <=> Orthophosphate + L-Citrulline (R01398, EC 2.1.3.3). Catalysed by ornithine carbamoyltransferase: argF (OPV09_08945).
(4) L-Citrulline <=> N-(L-Arginino)succinate. Reaction R01954.
(5) N-(L-Arginino)succinate <=> L-Arginine. N-(L-Arginino)succinate <=> Fumarate + L-Arginine (R01086, EC 4.3.2.1). Catalysed by argininosuccinate lyase: argH (OPV09_26220).
(6) L-Arginine <=> CO2 + Ammonia. Reaction R13308.

## Serine biosynthesis, glycerate-3P => serine (module M00020, partly present)
(1) 3-Phospho-D-glycerate <=> 3-Phosphonooxypyruvate. Reaction R01513.
(2) 3-Phosphonooxypyruvate <=> O-Phospho-L-serine. O-Phospho-L-serine + 2-Oxoglutarate <=> 3-Phosphonooxypyruvate + L-Glutamate (R04173, EC 2.6.1.52). Catalysed by phosphoserine aminotransferase: serC.
(3) O-Phospho-L-serine <=> L-Serine. O-Phospho-L-serine + H2O <=> L-Serine + Orthophosphate (R00582, EC 3.1.3.3). Catalysed by phosphoserine phosphatase: serB (OPV09_18450).

## C10-C20 isoprenoid biosynthesis, bacteria (module M00364, partly present)
(1) Dimethylallyl diphosphate + Isopentenyl diphosphate <=> Geranyl diphosphate. Dimethylallyl diphosphate + Isopentenyl diphosphate <=> Diphosphate + Geranyl diphosphate (R01658, EC 2.5.1.1). Catalysed by farnesyl diphosphate synthase: OPV09_05470.
(2) Geranyl diphosphate + Isopentenyl diphosphate <=> trans,trans-Farnesyl diphosphate. Geranyl diphosphate + Isopentenyl diphosphate <=> Diphosphate + trans,trans-Farnesyl diphosphate (R02003, EC 2.5.1.10). Catalysed by farnesyl diphosphate synthase: OPV09_05470.
(3) trans,trans-Farnesyl diphosphate + Isopentenyl diphosphate <=> Geranylgeranyl diphosphate. Reaction R02061.

## Catechol ortho-cleavage, catechol => 3-oxoadipate (module M00568, partly present)
(1) Catechol <=> cis,cis-Muconate. Reaction R00817.
(2) cis,cis-Muconate <=> (S)-5-Oxo-2,5-dihydrofuran-2-acetate. Reaction R06989.
(3) (S)-5-Oxo-2,5-dihydrofuran-2-acetate <=> 2-Oxo-2,3-dihydrofuran-5-acetate (R06990, EC 5.3.3.4). Catalysed by muconolactone D-isomerase: catC (OPV09_06585).
(4) 2-Oxo-2,3-dihydrofuran-5-acetate <=> 3-Oxoadipate. 2-Oxo-2,3-dihydrofuran-5-acetate + H2O <=> 3-Oxoadipate (R02991, EC 3.1.1.24). Catalysed by 3-oxoadipate enol-lactonase: OPV09_07140.

## GDP-DDmanHep biosynthesis, sedoheptulose-7P => GDP-DDmanHep (module M01028, partly present)
(1) Sedoheptulose 7-phosphate <=> D-glycero-alpha-D-manno-Heptose 7-phosphate (R09769, EC 5.3.1.28). Catalysed by D-sedoheptulose 7-phosphate isomerase: OPV09_01000.
